A KEGG organism pathway
Organism: Candidate division SR1 bacterium Aalborg_AAW-1 (Prokaryotes > Bacteria > Bacteria incertae sedis > unclassified Absconditabacteria)
Genes are placed on KEGG's reference pathway by orthology. The organism may not use every step.
Only part of this genome's gene assignments is listed here.

[Reactions]
* Dihydrofolate <=> Tetrahydrofolate. Tetrahydrofolate + NAD+ <=> Dihydrofolate + NADH + H+ (R00936, EC 1.5.1.3). Catalysed by dihydrofolate reductase: dhfrIII (XF24_00972), dfrA (XF24_01005).
* Dihydrofolate <=> Tetrahydrofolate. Tetrahydrofolate + NADP+ <=> Dihydrofolate + NADPH + H+ (R00939, EC 1.5.1.3). Catalysed by dihydrofolate reductase: dhfrIII, dfrA.
* Dihydrofolate <=> Folate. Dihydrofolate + NAD+ <=> Folate + NADH + H+ (R02235, EC 1.5.1.3). Catalysed by dihydrofolate reductase: dhfrIII, dfrA.
* Folate => Tetrahydrofolate. Tetrahydrofolate + 2 NAD+ <=> Folate + 2 NADH + 2 H+ (R00937, EC 1.5.1.3). Catalysed by dihydrofolate reductase: dhfrIII, dfrA.
* Folate => Tetrahydrofolate. Tetrahydrofolate + 2 NADP+ <=> Folate + 2 NADPH + 2 H+ (R00940, EC 1.5.1.3). Catalysed by dihydrofolate reductase: dhfrIII, dfrA.
* Dihydrofolate <=> Folate. Dihydrofolate + NADP+ <=> Folate + NADPH + H+ (R02236, EC 1.5.1.3). Catalysed by dihydrofolate reductase: dhfrIII, dfrA.
* 7,8-Dihydrobiopterin => Tetrahydrobiopterin. Tetrahydrobiopterin + NADP+ <=> 7,8-Dihydrobiopterin + NADPH + H+ (R11765, EC 1.5.1.3). Catalysed by dihydrofolate reductase: dhfrIII, dfrA.

Name of this pathway: Folate biosynthesis - Candidate division SR1 bacterium Aalborg_AAW-1
KEGG pathway srg00790
Class: Metabolism > Metabolism of cofactors and vitamins
